One subsystem of GCF_000203855.3_ASM20385v3_genomic (zimmmermann-kogadeeva-group/GEMsembler), a genome-scale metabolic model of an organism or community that the file does not name: 22 reactions and 46 genes.

1. ATP phosphohydrolase (protein-secreting), EC 7.6.2.2, 3.6.3.44
   H2O + ATP → Phosphate + H+ + ADP  (cytosol)
   Genes: (NC_004567.2_2138630_2137137 or NC_004567.2_1967600_1966341) and NC_004567.2_2136117_2134726 and NC_004567.2_2137077_2136145 and NC_004567.2_707220_710027 and (NC_004567.2_3253970_3252870 or NC_004567.2_157079_158173 or NC_004567.2_686502_687260 or NC_004567.2_1218930_1219829 or NC_004567.2_685756_686493) and (NC_004567.2_1026509_1028152 or NC_004567.2_3269351_3271048 or NC_004567.2_3267799_3269331 or NC_004567.2_2159076_2157292 or NC_004567.2_2702723_2700963) and NC_004567.2_314290_315066 and (NC_004567.2_376442_378445 or NC_004567.2_1150248_1152122 or NC_004567.2_415370_416065 or NC_004567.2_2160887_2159166 or NC_004567.2_2540622_2541503 or NC_004567.2_1461425_1462546 or NC_004567.2_2704446_2702731 or NC_004567.2_663149_661638 or NC_004567.2_2573051_2571327 or NC_004567.2_2640946_2639405 or NC_004567.2_2228905_2227253 or NC_004567.2_152585_153862 or NC_004567.2_1692213_1690738 or NC_004567.2_656115_655372 or NC_004567.2_744895_745617 or NC_004567.2_811866_812600 or NC_004567.2_1345131_1345865 or NC_004567.2_684788_685657 or NC_004567.2_2254209_2252677 or NC_004567.2_2861735_2862466 or NC_004567.2_1589215_1588265 or NC_004567.2_2090003_2089380 or NC_004567.2_130876_129323 or NC_004567.2_336051_336761 or NC_004567.2_2574859_2573081 or NC_004567.2_2588419_2586842)
   KEGG R00086; MetaNetX MNXR96131

2. ATP:2'-deoxy-5-hydroxymethylcytidine-5'-diphosphate phosphotransferase, EC 2.7.4.6
   ATP + 2'-Deoxy-5-hydroxymethylcytidine-5'-diphosphate ⇌ ADP + 2'-Deoxy-5-hydroxymethylcytidine-5'-triphosphate  (cytosol)
   KEGG R00139; MetaNetX MNXR106405

3. ATP:UDP phosphotransferase, EC 2.7.4.6
   ATP + UDP ⇌ ADP + UTP  (cytosol)
   KEGG R00156; MetaNetX MNXR101935

4. ATP:GDP phosphotransferase, EC 2.7.4.6
   ATP + GDP ⇌ ADP + GTP  (cytosol)
   KEGG R00330; MetaNetX MNXR96119

5. ATP:nucleoside-diphosphate phosphotransferase, EC 2.7.4.6
   ATP + NDP ⇌ ADP + NTP  (cytosol)
   KEGG R00331; MetaNetX MNXR106478

6. ATP:CDP phosphotransferase, EC 2.7.4.6
   ATP + CDP ⇌ ADP + CTP  (cytosol)
   KEGG R00570; MetaNetX MNXR101936

7. ATP:IDP phosphotransferase, EC 2.7.4.6
   ATP + IDP ⇌ ADP + ITP  (cytosol)
   KEGG R00722; MetaNetX MNXR101941

8. ATP:dUMP phosphotransferase, EC 2.7.4.12, 2.7.4.13, 2.7.4.9
   H+ + ATP + dUMP ⇌ ADP + dUDP  (cytosol)
   Genes: NC_004567.2_646288_646902
   KEGG R02098; MetaNetX MNXR105160

9. ATP:dUDP phosphotransferase, EC 2.7.4.6
   ATP + dUDP ⇌ ADP + dUTP  (cytosol)
   KEGG R02331; MetaNetX MNXR101938

10. 5,10-Methylenetetrahydrofolate:dUMP C-methyltransferase, EC 2.1.1.45
   5-10-Methylenetetrahydrofolate + dUMP → Dihydrofolate + dTMP  (cytosol)
   Genes: NC_004567.2_1690311_1689379
   KEGG R02101; MetaNetX MNXR104889

11. ATP:dTMP phosphotransferase, EC 2.7.4.12, 2.7.4.13, 2.7.4.9
   H+ + ATP + dTMP ⇌ ADP + dTDP  (cytosol)
   Genes: NC_004567.2_646288_646902
   KEGG R02094; MetaNetX MNXR97804

12. ATP:dTDP phosphotransferase, EC 2.7.4.6
   ATP + dTDP ⇌ ADP + TTP  (cytosol)
   KEGG R02093; MetaNetX MNXR101937

13. TMDSf, EC 2.1.1.45
   5-10-Methylenetetrahydrofolate + dUMP + FMNH2 ⇌ H+ + FMN + Tetrahydrofolate + dTMP  (cytosol)
   Genes: NC_004567.2_1690311_1689379

14. ATP:dIDP phosphotransferase, EC 2.7.4.6
   ATP + dIDP ⇌ ADP + dITP  (cytosol)
   KEGG R03530; MetaNetX MNXR101934

15. ATP:dADP phosphotransferase, EC 2.7.4.6
   ATP + dADP ⇌ ADP + dATP  (cytosol)
   KEGG R01137; MetaNetX MNXR101940

16. ATP:dGDP phosphotransferase, EC 2.7.4.6
   ATP + dGDP ⇌ ADP + dGTP  (cytosol)
   KEGG R01857; MetaNetX MNXR96118

17. ATP:dCDP phosphotransferase, EC 2.7.4.6
   ATP + dCDP ⇌ ADP + dCTP  (cytosol)
   KEGG R02326; MetaNetX MNXR101939

18. 2'-Deoxyadenosine 5'-diphosphate:oxidized-thioredoxin 2'-oxidoreductase, EC 1.17.4.1
   ADP + trdrd → H2O + dADP + trdox  (cytosol)
   Genes: NC_004567.2_640506_638584 and NC_004567.2_638505_637567
   KEGG R02017; MetaNetX MNXR104060

19. 2'-Deoxyribonucleoside diphosphate:oxidized-thioredoxin 2'-oxidoreductase, EC 1.17.4.1
   H2O + trdox + 2'-Deoxyribonucleoside diphosphate ⇌ trdrd + Ribonucleoside diphosphate  (cytosol)
   Genes: NC_004567.2_640506_638584 and NC_004567.2_638505_637567
   KEGG R04294; MetaNetX MNXR108790

20. 2'-Deoxyguanosine 5'-diphosphate:oxidized-thioredoxin 2'-oxidoreductase, EC 1.17.4.1
   GDP + trdrd → H2O + dGDP + trdox  (cytosol)
   Genes: NC_004567.2_640506_638584 and NC_004567.2_638505_637567
   KEGG R02019; MetaNetX MNXR104062

21. 2'-Deoxyuridine 5'-diphosphate:oxidized-thioredoxin 2'-oxidoreductase, EC 1.17.4.1
   UDP + trdrd → H2O + dUDP + trdox  (cytosol)
   Genes: NC_004567.2_640506_638584 and NC_004567.2_638505_637567
   KEGG R02018; MetaNetX MNXR104066

22. 2'-Deoxycytidine diphosphate:oxidized-thioredoxin 2'-oxidoreductase, EC 1.17.4.1
   CDP + trdrd → H2O + dCDP + trdox  (cytosol)
   Genes: NC_004567.2_640506_638584 and NC_004567.2_638505_637567
   KEGG R02024; MetaNetX MNXR104064

Genes: NC_004567.2_2138630_2137137, NC_004567.2_1967600_1966341, NC_004567.2_2136117_2134726, NC_004567.2_2137077_2136145, NC_004567.2_707220_710027, NC_004567.2_3253970_3252870, NC_004567.2_157079_158173, NC_004567.2_686502_687260, NC_004567.2_1218930_1219829, NC_004567.2_685756_686493, NC_004567.2_1026509_1028152, NC_004567.2_3269351_3271048, NC_004567.2_3267799_3269331, NC_004567.2_2159076_2157292, NC_004567.2_2702723_2700963, NC_004567.2_314290_315066, NC_004567.2_376442_378445, NC_004567.2_1150248_1152122, NC_004567.2_415370_416065, NC_004567.2_2160887_2159166, NC_004567.2_2540622_2541503, NC_004567.2_1461425_1462546, NC_004567.2_2704446_2702731, NC_004567.2_663149_661638, NC_004567.2_2573051_2571327, NC_004567.2_2640946_2639405, NC_004567.2_2228905_2227253, NC_004567.2_152585_153862, NC_004567.2_1692213_1690738, NC_004567.2_656115_655372, NC_004567.2_744895_745617, NC_004567.2_811866_812600, NC_004567.2_1345131_1345865, NC_004567.2_684788_685657, NC_004567.2_2254209_2252677, NC_004567.2_2861735_2862466, NC_004567.2_1589215_1588265, NC_004567.2_2090003_2089380, NC_004567.2_130876_129323, NC_004567.2_336051_336761, NC_004567.2_2574859_2573081, NC_004567.2_2588419_2586842, NC_004567.2_646288_646902, NC_004567.2_1690311_1689379, NC_004567.2_640506_638584, NC_004567.2_638505_637567

Subsystem: pyrimidine deoxyribonucleotides de novo biosynthesis IV